Path2Models BMID000000140509: genome-scale metabolic model of Pedobacter saltans (strain ATCC 51119 / DSM 12145 / JCM 21818 / LMG 10337 / NBRC 100064 / NCIMB 13643)
Generated automatically from KEGG and MetaCyc with the SuBliMinaL Toolbox for the Path2Models project (PMID 24180668). The file also holds 1786 placeholder transport steps without genes, one for each metabolite, which are not listed.

The model has 1727 reactions, 3509 metabolites and 1391 genes. Metabolites by compartment: intracellular 1738, extracellular 1738, biomass 33.
The model assigns no subsystems; reactions are grouped by the KEGG pathway of their KEGG reaction, so a group may be only a fragment of its pathway. Arrows are two-way because the pipeline did not curate directions.

Subsystems (reactions, genes):
- Reactions with no subsystem: 709, 574
- Purine metabolism: 85, 89
- Pyrimidine metabolism: 72, 68
- Fatty acid biosynthesis: 45, 17
- Arginine and proline metabolism: 40, 46
- Pyruvate metabolism: 37, 45
- Glycolysis / Gluconeogenesis: 36, 59
- Cysteine and methionine metabolism: 34, 36
- Amino sugar and nucleotide sugar metabolism: 33, 64
- Methane metabolism: 29, 51
- Phenylalanine, tyrosine and tryptophan biosynthesis: 29, 40
- Glycine, serine and threonine metabolism: 28, 53
- Porphyrin and chlorophyll metabolism: 27, 30
- Alanine, aspartate and glutamate metabolism: 26, 49
- One carbon pool by folate: 26, 23
- Citrate cycle (TCA cycle): 25, 31
- Valine, leucine and isoleucine biosynthesis: 25, 26
- Folate biosynthesis: 25, 19
- Aminoacyl-tRNA biosynthesis: 25, 47
- Pentose phosphate pathway: 24, 46
- Carbon fixation pathways in prokaryotes: 24, 43
- Galactose metabolism: 23, 23
- Starch and sucrose metabolism: 22, 35
- Fructose and mannose metabolism: 21, 27
- Glycerophospholipid metabolism: 21, 26
- Carbon fixation in photosynthetic organisms: 20, 36
- Pentose and glucuronate interconversions: 20, 30
- Fatty acid degradation: 20, 11
- Pantothenate and CoA biosynthesis: 20, 30
- Lysine biosynthesis: 18, 33
- Nicotinate and nicotinamide metabolism: 18, 22
- Glyoxylate and dicarboxylate metabolism: 17, 29
- Terpenoid backbone biosynthesis: 17, 21
- Ubiquinone and other terpenoid-quinone biosynthesis: 17, 15
- Butanoate metabolism: 16, 19
- Histidine metabolism: 16, 16
- Phenylalanine metabolism: 16, 16
- Lipopolysaccharide biosynthesis: 16, 20
- Carotenoid biosynthesis: 16, 4
- Vitamin B6 metabolism: 15, 13
- Fatty acid elongation: 14, 6
- Peptidoglycan biosynthesis: 14, 20
- Biotin metabolism: 14, 14
- Valine, leucine and isoleucine degradation: 13, 16
- Sulfur metabolism: 12, 16
- Riboflavin metabolism: 11, 13
- Propanoate metabolism: 10, 14
- Thiamine metabolism: 10, 13
- Glutathione metabolism: 9, 12
- Nitrogen metabolism: 9, 25
- alpha-Linolenic acid metabolism: 9, 4
- Tryptophan metabolism: 8, 11
- Benzoate degradation: 8, 7
- Cyanoamino acid metabolism: 8, 21
- Tyrosine metabolism: 8, 8
- Selenocompound metabolism: 8, 12
- Inositol phosphate metabolism: 7, 5
- Biosynthesis of unsaturated fatty acids: 7, 10
- Lysine degradation: 7, 8
- Streptomycin biosynthesis: 7, 14
- Glycerolipid metabolism: 7, 14
- Ascorbate and aldarate metabolism: 6, 8
- D-Glutamine and D-glutamate metabolism: 6, 21
- Sphingolipid metabolism: 6, 10
- Phenylpropanoid biosynthesis: 6, 9
- Steroid degradation: 6, 3
- C5-Branched dibasic acid metabolism: 5, 9
- Taurine and hypotaurine metabolism: 4, 11
- Polyketide sugar unit biosynthesis: 4, 9
- Lipoic acid metabolism: 4, 2
- Glycosaminoglycan degradation: 4, 8
- Glucosinolate biosynthesis: 3, 5
- Aminobenzoate degradation: 3, 4
- Xylene degradation: 3, 1
- Geraniol degradation: 2, 1
- Novobiocin biosynthesis: 2, 5
- Isoquinoline alkaloid biosynthesis: 2, 4
- Tropane, piperidine and pyridine alkaloid biosynthesis: 2, 5
- beta-Alanine metabolism: 2, 4
- Phosphonate and phosphinate metabolism: 2, 2
- D-Alanine metabolism: 2, 5
- Butirosin and neomycin biosynthesis: 2, 6
- Arachidonic acid metabolism: 2, 2
- Primary bile acid biosynthesis: 2, 1
- Ether lipid metabolism: 2, 1
- Glycosphingolipid biosynthesis - ganglio series: 2, 6
- Caprolactam degradation: 2, 2
- Penicillin and cephalosporin biosynthesis: 2, 2
- Dioxin degradation: 2, 1
- Chlorocyclohexane and chlorobenzene degradation: 2, 1
- Synthesis and degradation of ketone bodies: 1, 1
- Benzoxazinoid biosynthesis: 1, 4
- Biosynthesis of vancomycin group antibiotics: 1, 3
- Tetracycline biosynthesis: 1, 4
- Aflatoxin biosynthesis: 1, 4
- Linoleic acid metabolism: 1, 2
- Zeatin biosynthesis: 1, 1
- N-Glycan biosynthesis: 1, 2
- Biosynthesis of siderophore group nonribosomal peptides: 1, 1
- Biosynthesis of ansamycins: 1, 2
- Ethylbenzene degradation: 1, 1
- Retinol metabolism: 1, 3
- Styrene degradation: 1, 1
- Flavonoid biosynthesis: 1, 1
- Stilbenoid, diarylheptanoid and gingerol biosynthesis: 1, 1
- Toluene degradation: 1, 1

Biomass reaction BIOMASS_REACTION: glycine + L-tyrosine zwitterion + L-aspartate(1-) + L-lysinium(1+) + L-threonine zwitterion + L-isoleucine zwitterion + L-leucine zwitterion + L-valine zwitterion + L-argininium(1+) + L-asparagine zwitterion + glutamate(1-) + L-glutamine zwitterion + L-proline + L-histidine zwitterion + L-alanine zwitterion + L-serine + L-cysteine zwitterion + L-methionine zwitterion + L-phenylalanine + L-tryptophan zwitterion + AMP + GMP(3-) + CMP + UMP(2-) + dAMP + dGMP(2-) + dCMP(2-) + dTMP + glycogen + ATP => ADP + phosphate + biomass